2015_06_08_both_models (marichards/methanococcus): Riboflavin metabolism
Organism: an organism or community that the file does not name
9 reactions and 4 genes.
The model file names no subsystems; reactions are grouped by the subsystem or pathway that their identifiers have in BiGG, VMH, KEGG or MetaCyc, so a group may be only a fragment of its pathway.

reaction | equation | compartment | EC | gene rule | PMID
5-amino-6-(5-phosphoribitylamino)uracil:NADP+ 1'-oxidoreductase | NADP + 5-Amino-6-5-phosphoribitylaminouracil <=> H + NADPH + 5-Amino-6-5-phosphoribosylaminouracil | cytosol | 1.1.1.193 | mmp1348 | -
3,4-Dihydroxy-2-butanone 4-phosphate synthase | D-Ribulose5-phosphate => H + Formate + 3-4-dihydroxy-2-butanone4-phosphate | cytosol | 4.1.99.12 | mmp0183 | -
6,7-Dimethyl-8-(1-D-ribityl)lumazine:6,7-dimethyl-8-(1-D-ribityl) | 4-1-D-Ribitylamino-5-aminouracil + 3-4-dihydroxy-2-butanone4-phosphate <=> H + 2 H2O + Phosphate + 6-7-Dimethyl-8-1-D-ribityllumazine | cytosol | 2.5.1.9 | mmp0050 | -
6,7-Dimethyl-8-(1-D-ribityl)lumazine:6,7-dimethyl-8-(1-D-ribityl) | 2 6-7-Dimethyl-8-1-D-ribityllumazine => 4-1-D-Ribitylamino-5-aminouracil + Riboflavin | cytosol | 2.5.1.9 | mmp0180 | -
ATP:riboflavin 5'-phosphotransferase | Riboflavin + ATP => ADP + FMN | cytosol | 2.7.1.26 | - | -
ATP:FMN adenylyltransferase | ATP + FMN => PPi + FAD | cytosol | 2.7.7.2 | - | -
GTP 7,8-8,9-dihydrolase (pyrophosphate-forming) | 3 H2O + GTP => H + Formate + PPi + 2_5-Diamino-6-5'-phosphoribosylamino-4-pyrimidineone | cytosol | 3.5.4.25 | mmp0183 | -
2,5-Diamino-6-hydroxy-4-(5-phosphoribosylamino)-pyrimidine | H + H2O + 2_5-Diamino-6-5'-phosphoribosylamino-4-pyrimidineone => NH3 + 5-Amino-6-5-phosphoribosylaminouracil | cytosol | 3.5.4.26 | mmp1348 | -
pyrimidine phosphatase | H2O + 5-Amino-6-5-phosphoribitylaminouracil => H + Phosphate + 4-1-D-Ribitylamino-5-aminouracil | cytosol | 3.1.3.- | - | -